Lactobacillus paracasei subsp. paracasei Lpp74 (Tjmoutinho/Lactobacillus): Ubiquinone and other terpenoid-quinone biosynthesis
Organism: Lacticaseibacillus paracasei subsp. paracasei Lpp74
7 reactions and 6 genes.
The model file names no subsystems; reactions are grouped by the subsystem or pathway that their identifiers have in BiGG, VMH, KEGG or MetaCyc, so a group may be only a fragment of its pathway.

1. L-Tyrosine:2-oxoglutarate aminotransferase, EC 2.6.1.1, 2.6.1.5, 2.6.1.57
   2-Oxoglutarate + L-Tyrosine <=> L-Glutamate + p-hydroxyphenylpyruvate  (cytosol)
   Genes: (1256199_._3_._peg_._2120 or 1256199_._3_._peg_._605) or (1256199_._3_._peg_._1070 or 1256199_._3_._peg_._2600) or (1256199_._3_._peg_._1214 or 1256199_._3_._peg_._1225)

2. rxn03397_c, EC 2.1.1.201
   S-Adenosyl-L-methionine + 2-Octaprenyl-6-methoxy-1,4-benzoquinone => S-Adenosyl-homocysteine + H+ + 2-Octaprenyl-3-methyl-6-methoxy-1,4-benzoquinone  (cytosol)

3. 2-Octaprenyl-3-methyl-6-methoxy-1,4-benzoquinone ,NADPH2:oxygen oxidoreductase, EC 1.14.13.-
   NADPH + O2 + H+ + 2-Octaprenyl-3-methyl-6-methoxy-1,4-benzoquinone => H2O + NADP + 2-Octaprenyl-3-methyl-5-hydroxy-6-methoxy-1,4-benzoquinone  (cytosol)

4. 3-demethylubiquinone-9 3-o-methyltransferase, EC 2.1.1.64
   S-Adenosyl-L-methionine + 2-Octaprenyl-3-methyl-5-hydroxy-6-methoxy-1,4-benzoquinone => S-Adenosyl-homocysteine + H+ + Ubiquinone-8  (cytosol)

5. S-adenosyl-L-methionine:3-(all-trans-octaprenyl)benzene-1,2-diol 2-O-methyltransferase, EC 2.1.1.222
   S-Adenosyl-L-methionine + 2-Octaprenyl-6-hydroxyphenol => S-Adenosyl-homocysteine + H+ + 2-Octaprenyl-6-methoxyphenol  (cytosol)

6. all-trans-octaprenyl-diphosphate:4-hydroxybenzoate 3-octaprenyltransferase, EC 2.5.1.-, 2.5.1.39
   4-Hydroxybenzoate + Farnesylfarnesylgeraniol => PPi + H+ + 3-Octaprenyl-4-hydroxybenzoate  (cytosol)

7. 3-octaprenyl-4-hydroxybenzoate carboxy-lyase, EC 4.1.1.-
   H+ + 3-Octaprenyl-4-hydroxybenzoate => CO2 + 2-Octaprenylphenol  (cytosol)